Organism: Homo sapiens
Category: Metabolic

## Description
A triglyceride (TG, triacylglycerol, TAG, or triacylglyceride) is an ester derived from glycerol and three fatty acids. Triglycerides are the main constituents of body fat in humans and other animals, as well as vegetable fat. They are also present in the blood to enable the bidirectional transference of adipose fat and blood glucose from the liver, and are a major component of human skin oils. (Wikipedia) De novo biosynthesis of triglycerides is also known as the phosphatidic acid pathway, and it is mainly associated with the liver and adipose tissue. All membrane-localized enzymes are coloured dark green in the image. First, dihydroxyacetone phosphate (or glycerone phosphate) from glycolysis is used by the cytosolic enzyme glycerol-3-phosphate dehydrogenase [NAD(+)] to synthesize sn-glycerol 3-phosphate. Second, the mitochondrial outer membrane enzyme glycerol-3-phosphate acyltransferase esterifies an acyl-group to the sn-1 position of sn-glycerol 3-phosphate to form 1-acyl-sn-glycerol 3-phosphate (lysophosphatidic acid or LPA). The next three steps are localized to the endoplasmic reticulum membrane. The enzyme 1-acyl-sn-glycerol-3-phosphate acyltransferase converts LPA into phosphatidic acid (1,2-diacyl-sn-glycerol 3-phosphate) by esterifying an acyl-group to the sn-2 position of the glycerol backbone. Next, magnesium-dependent phosphatidate phosphatase catalyzes the conversion of phosphatidic acid into diacylglycerol. Last, the enzyme diacylglycerol O-acyltransferase synthesizes triacylglycerol from diacylglycerol and a fatty acyl-CoA.

## Reactions
1. NADH + Dihydroxyacetone phosphate + Hydrogen Ion => NAD + Glycerol 3-phosphate; catalyst: Glycerol-3-phosphate dehydrogenase [NAD(+)], cytoplasmic (GPD1)
2. Myristoleoyl-CoA + Glycerol 3-phosphate => Coenzyme A + LPA(14:1(9Z)/0:0); catalyst: Glycerol-3-phosphate acyltransferase 1, mitochondrial (GPAM)
3. Clupanodonoyl-CoA + LPA(14:1(9Z)/0:0) => Coenzyme A + PA(14:1(9Z)/22:5(7Z,10Z,13Z,16Z,19Z)); catalyst: 1-acyl-sn-glycerol-3-phosphate acyltransferase alpha (AGPAT1)
4. Water + PA(14:1(9Z)/22:5(7Z,10Z,13Z,16Z,19Z)) => DG(14:1(9Z)/22:5(7Z,10Z,13Z,16Z,19Z)/0:0) + Phosphate; catalyst: Phosphatidate phosphatase LPIN1 (LPIN1)
5. DG(14:1(9Z)/22:5(7Z,10Z,13Z,16Z,19Z)/0:0) + Clupanodonoyl-CoA => Coenzyme A + TG(14:1(9Z)/22:5(7Z,10Z,13Z,16Z,19Z)/22:5(7Z,10Z,13Z,16Z,19Z)); catalyst: Diacylglycerol O-acyltransferase 1 (DGAT1)

## Linked pathways
Glycolysis via Dihydroxyacetone phosphate

## Proteins
Glycerol-3-phosphate acyltransferase 1, mitochondrial (GPAM, Q9HCL2); Glycerol-3-phosphate dehydrogenase [NAD(+)], cytoplasmic (GPD1, P21695); 1-acyl-sn-glycerol-3-phosphate acyltransferase alpha (AGPAT1, Q99943); Diacylglycerol O-acyltransferase 1 (DGAT1, O75907); Phosphatidate phosphatase LPIN1 (LPIN1, Q14693)

## Metabolites
Clupanodonoyl-CoA; Coenzyme A; DG(14:1(9Z)/22:5(7Z,10Z,13Z,16Z,19Z)/0:0); Dihydroxyacetone phosphate; Glycerol 3-phosphate; Hydrogen Ion; LPA(14:1(9Z)/0:0); Myristoleoyl-CoA; NAD; NADH; PA(14:1(9Z)/22:5(7Z,10Z,13Z,16Z,19Z)); Phosphate; TG(14:1(9Z)/22:5(7Z,10Z,13Z,16Z,19Z)/22:5(7Z,10Z,13Z,16Z,19Z)); Water

## References
PMID 18238778, PMID 21873652, PMID 16214399, PMID 8944226, PMID 24549054, PMID 7772607, PMID 14702039, PMID 17974005

Pathway: De Novo Triacylglycerol Biosynthesis TG(14:1(9Z)/22:5(7Z,10Z,13Z,16Z,19Z)/22:5(7Z,10Z,13Z,16Z,19Z)) (SMP0021158, PW022033)